Clostridioides_9 (cgj-tang/MAMBO_MCMC_run): Terpenoid backbone biosynthesis
Organism: an organism or community that the file does not name
10 reactions and 5 genes.
The model file names no subsystems; reactions are grouped by the subsystem or pathway that their identifiers have in BiGG, VMH, KEGG or MetaCyc, so a group may be only a fragment of its pathway.

- ATP + 4--cytidine5-diphospho-2-C-methyl-D-erythritol <=> ADP + 2-phospho-4--cytidine5-diphospho-2-C-methyl-D-erythritol in the cytosol_0. ATP: 4-(Cytidine 5'-diphospho)-2-C-methyl-D-erythritol (EC 2.7.1.148), encoded by kb|g.3022.peg.3592.
- NADP + 2-C-methyl-D-erythritol4-phosphate <=> NADPH + H+ + 1-deoxy-D-xylulose5-phosphate in the cytosol_0. 1-Deoxy-D-xylulose-5-phosphate isomeroreductase (EC 1.1.1.267), encoded by kb|g.3022.peg.1694.
- Isopentenyldiphosphate + Farnesyldiphosphate => PPi + Geranylgeranyl diphosphate in the cytosol_0. trans,trans-Farnesyl-diphosphate:isopentenyl-diphosphate (EC 2.5.1.29), encoded by kb|g.3022.peg.2487.
- NADPH + H+ + 1-Hydroxy-2-methyl-2-butenyl 4-diphosphate => H2O + NADP + Isopentenyldiphosphate in the cytosol_0. isopentenyl-diphosphate:NAD(P)+ oxidoreductase (EC 1.17.1.2), encoded by kb|g.3022.peg.1376.
- Isopentenyldiphosphate + Geranyldiphosphate <=> PPi + Farnesyldiphosphate in the cytosol_0. Geranyl-diphosphate:isopentenyl-diphosphate geranyltrans-transferase (EC 2.5.1.10), encoded by unknown gene and (kb|g.3022.peg.358) and unknown genes.
- 8 Isopentenyldiphosphate + Farnesyldiphosphate => 8 PPi + Bactoprenyl diphosphate in the cytosol_0. Undecaprenyl diphosphate synthase (EC 2.5.1.31), encoded by unknown gene.
- Isopentenyldiphosphate + DMAPP <=> PPi + Geranyldiphosphate in the cytosol_0. Dimethylallyl-diphosphate:isopentenyl-diphosphate (EC 2.5.1.1), encoded by unknown gene and (kb|g.3022.peg.358) and unknown genes.
- H2O + NADP + DMAPP <=> NADPH + H+ + 1-Hydroxy-2-methyl-2-butenyl 4-diphosphate in the cytosol_0. dimethyallyl diphosphate:NADP+ oxidoreductase (EC 1.17.1.2), encoded by kb|g.3022.peg.1376.
- NADH + H+ + 1-Hydroxy-2-methyl-2-butenyl 4-diphosphate => H2O + NAD + Isopentenyldiphosphate in the cytosol_0. 1-hydroxy-2-methyl-2-(E)-butenyl 4-diphosphate reductase (ipdp) (EC 1.17.1.2), encoded by kb|g.3022.peg.1376.
- NADH + H+ + 1-Hydroxy-2-methyl-2-butenyl 4-diphosphate => H2O + NAD + DMAPP in the cytosol_0. 1-hydroxy-2-methyl-2-(E)-butenyl 4-diphosphate reductase (dmpp) (EC 1.17.1.2), encoded by kb|g.3022.peg.1376.

Genes: kb|g.3022.peg.2487, kb|g.3022.peg.3592, kb|g.3022.peg.1376, kb|g.3022.peg.1694, kb|g.3022.peg.358